Cell wall biosynthesis in an organism or community that the file does not name
Subsystem of Bacteroides vulgatus ERR1022358 (petemeng/metagenomics-best-practices), a genome-scale metabolic model of an organism or community that the file does not name. It holds 30 reactions and 4 genes.
The model file names no subsystems; reactions are grouped by the subsystem or pathway that their identifiers have in BiGG, VMH, KEGG or MetaCyc, so a group may be only a fragment of its pathway.

- Peptidoglycan polymer (n-1 subunits) + H+ + Undecaprenyl-diphospho-N-acetylmuramoyl-(N-acetylglucosamine)-L-ala-D-glu-meso-2,6-diaminopimeloyl-D-ala-D-ala => Peptidoglycan polymer (n subunits) + CO2 + Undecaprenyl diphosphate in the cytosol. Peptidoglycan subunit synthesis, no gene assigned. MetaNetX MNXR67415.
- N-Acetyl-beta-D-mannosaminyl-1,4-N-acetyl-D- glucosaminyldiphosphoundecaprenol + 45 CDPglycerol <=> 45 CMP + 45 H+ + Prenol-45n teichoic acid in the cytosol. CDP-glycerol polyglycerophosphate glycerophosphotransferase, encoded by unknown gene and ERR1022458.contigs.RAST.CDS.3019. MetaNetX MNXR28650.
- Prenol-45n teichoic acid + 45 UDPglucose <=> 45 H+ + Prenol-45n teichoic acid-glucose substituted + 45 UDP in the cytosol. Polyglycerol-phosphate alpha-glucosyltransferase, encoded by ERR1022358.contigs.RAST.CDS.2966. MetaNetX MNXR80491.
- 24 CDPglycerol + Diglucosyl-1,2 dimyristoylglycerol <=> 24 CMP + 24 H+ + Myristoyllipoteichoic acid (n=24), linked, unsubstituted in the cytosol. myristoyl-lipoteichoic acid synthesis (n=24), linked, unsubstituted (EC 2.7.8.12), encoded by ERR1022458.contigs.RAST.CDS.3019. MetaNetX MNXR28747.
- Myristoyllipoteichoic acid (n=24), linked, unsubstituted + 24 UDPglucose <=> 24 H+ + Myristoyllipoteichoic acid (n=24), linked, glucose substituted + 24 UDP in the cytosol. Myristoyl-lipoteichoic acid synthesis n=24 linked glucose substituted, encoded by ERR1022358.contigs.RAST.CDS.2966. MetaNetX MNXR80535.
- Myristoyllipoteichoic acid (n=24), linked, unsubstituted + 24 UDP-N-acetyl-alpha-D-glucosamine(2-) <=> 24 H+ + Myristoyllipoteichoic acid (n=24), linked, N-acetyl-D-glucosamine + 24 UDP in the cytosol. myristoyl-lipoteichoic acid synthesis (n=24), linked, N-acetylglucosamine substituted (EC 2.7.8.-), encoded by ERR1022411.contigs.RAST.CDS.427 or ERR1022411.contigs.RAST.CDS.1620. MetaNetX MNXR67455.
- 24 CDPglycerol + Diglucosyl-1,2 dipalmitoylglycerol <=> 24 CMP + 24 H+ + Palmitoyllipoteichoic acid (n=24), linked, unsubstituted in the cytosol. palmitoyl-lipoteichoic acid synthesis (n=24), linked, unsubstituted (EC 2.7.8.12), encoded by ERR1022458.contigs.RAST.CDS.3019. MetaNetX MNXR28746.
- Palmitoyllipoteichoic acid (n=24), linked, unsubstituted + 24 UDPglucose <=> 24 H+ + Palmitoyllipoteichoic acid (n=24), linked, glucose substituted + 24 UDP in the cytosol. Palmitoyl-lipoteichoic acid synthesis n=24 linked glucose substituted, encoded by ERR1022358.contigs.RAST.CDS.2966. MetaNetX MNXR80534.
- Palmitoyllipoteichoic acid (n=24), linked, unsubstituted + 24 UDP-N-acetyl-alpha-D-glucosamine(2-) <=> 24 H+ + Palmitoyllipoteichoic acid (n=24), linked, N-acetyl-D-glucosamine + 24 UDP in the cytosol. palmitoyl-lipoteichoic acid synthesis (n=24), linked, N-acetylglucosamine substituted (EC 2.7.8.-), encoded by ERR1022411.contigs.RAST.CDS.427 or ERR1022411.contigs.RAST.CDS.1620. MetaNetX MNXR67454.
- 24 CDPglycerol + Diglucosyl-1,2 distearoylglycerol <=> 24 CMP + 24 H+ + Stearoyllipoteichoic acid (n=24), linked, unsubstituted in the cytosol. stearoyl-lipoteichoic acid synthesis (n=24), linked, unsubstituted (EC 2.7.8.12), encoded by ERR1022458.contigs.RAST.CDS.3019. MetaNetX MNXR28748.
- Stearoyllipoteichoic acid (n=24), linked, unsubstituted + 24 UDPglucose <=> 24 H+ + Stearoyllipoteichoic acid (n=24), linked, glucose substituted + 24 UDP in the cytosol. Stearoyl-lipoteichoic acsd synthesis n=24 linked glucose substituted, encoded by ERR1022358.contigs.RAST.CDS.2966. MetaNetX MNXR80536.
- Stearoyllipoteichoic acid (n=24), linked, unsubstituted + 24 UDP-N-acetyl-alpha-D-glucosamine(2-) <=> 24 H+ + Stearoyllipoteichoic acid (n=24), linked, N-acetyl-D-glucosamine + 24 UDP in the cytosol. stearoyl-lipoteichoic acid synthesis (n=24), linked, N-acetylglucosamine substituted (EC 2.7.8.-), encoded by ERR1022411.contigs.RAST.CDS.427 or ERR1022411.contigs.RAST.CDS.1620. MetaNetX MNXR67456.
- 24 CDPglycerol + Diglucosyl-1,2 dianteisopentadecanoylglycerol <=> Anteisopentadecanoyllipoteichoic acid (n=24), linked, unsubstituted + 24 CMP + 24 H+ in the cytosol. anteisopentadecanoyl-lipoteichoic acid synthesis (n=24), linked, unsubstituted (EC 2.7.8.12), encoded by ERR1022458.contigs.RAST.CDS.3019. MetaNetX MNXR28753.
- Anteisopentadecanoyllipoteichoic acid (n=24), linked, unsubstituted + 24 UDPglucose <=> Anteisopentadecanoyllipoteichoic acid (n=24), linked, glucose substituted + 24 H+ + 24 UDP in the cytosol. Anteisopentadecanoyl-lipoteichoic acid synthesis n=24 linked glucose substituted, encoded by ERR1022358.contigs.RAST.CDS.2966. MetaNetX MNXR80541.
- Anteisopentadecanoyllipoteichoic acid (n=24), linked, unsubstituted + 24 UDP-N-acetyl-alpha-D-glucosamine(2-) <=> Anteisopentadecanoyllipoteichoic acid (n=24), linked, N-acetyl-D-glucosamine + 24 H+ + 24 UDP in the cytosol. anteisopentadecanoyl-lipoteichoic acid synthesis (n=24), linked, N-acetylglucosamine substituted (EC 2.7.8.-), encoded by ERR1022411.contigs.RAST.CDS.427 or ERR1022411.contigs.RAST.CDS.1620. MetaNetX MNXR67461.
- 24 CDPglycerol + Diglucosyl-1,2 dianteisoheptadecanoylglycerol <=> Anteisoheptadecanoyllipoteichoic acid (n=24), linked, unsubstituted + 24 CMP + 24 H+ in the cytosol. anteisoheptadecanoyl-lipoteichoic acid synthesis (n=24), linked, unsubstituted (EC 2.7.8.12), encoded by ERR1022458.contigs.RAST.CDS.3019. MetaNetX MNXR28750.
- Anteisoheptadecanoyllipoteichoic acid (n=24), linked, unsubstituted + 24 UDPglucose <=> Anteisoheptadecanoyllipoteichoic acid (n=24), linked, glucose substituted + 24 H+ + 24 UDP in the cytosol. Anteisoheptadecanoyl-lipoteichoic acid synthesis n=24 linked glucose substituted, encoded by ERR1022358.contigs.RAST.CDS.2966. MetaNetX MNXR80538.
- Anteisoheptadecanoyllipoteichoic acid (n=24), linked, unsubstituted + 24 UDP-N-acetyl-alpha-D-glucosamine(2-) <=> Anteisoheptadecanoyllipoteichoic acid (n=24), linked, N-acetyl-D-glucosamine + 24 H+ + 24 UDP in the cytosol. anteisoheptadecanoyl-lipoteichoic acid synthesis (n=24), linked, N-acetylglucosamine substituted (EC 2.7.8.-), encoded by ERR1022411.contigs.RAST.CDS.427 or ERR1022411.contigs.RAST.CDS.1620. MetaNetX MNXR67458.
- 24 CDPglycerol + Diglucosyl-1,2 diisotetradecanoylglycerol <=> 24 CMP + 24 H+ + Isotetradecanoyllipoteichoic acid (n=24), linked, unsubstituted in the cytosol. isotetradecanoyl-lipoteichoic acid synthesis (n=24), linked, unsubstituted (EC 2.7.8.12), encoded by ERR1022458.contigs.RAST.CDS.3019. MetaNetX MNXR28751.
- Isotetradecanoyllipoteichoic acid (n=24), linked, unsubstituted + 24 UDPglucose <=> 24 H+ + Isotetradecanoyllipoteichoic acid (n=24), linked, glucose substituted + 24 UDP in the cytosol. Isotetradecanoyl-lipoteichoic acid synthesis n=24 linked glucose substituted, encoded by ERR1022358.contigs.RAST.CDS.2966. MetaNetX MNXR80539.
- Isotetradecanoyllipoteichoic acid (n=24), linked, unsubstituted + 24 UDP-N-acetyl-alpha-D-glucosamine(2-) <=> 24 H+ + Isotetradecanoyllipoteichoic acid (n=24), linked, N-acetyl-D-glucosamine + 24 UDP in the cytosol. isotetradecanoyl-lipoteichoic acid synthesis (n=24), linked, N-acetylglucosamine substituted (EC 2.7.8.-), encoded by ERR1022411.contigs.RAST.CDS.427 or ERR1022411.contigs.RAST.CDS.1620. MetaNetX MNXR67459.
- 24 CDPglycerol + Diglucosyl-1,2 diisopentadecanoylglycerol <=> 24 CMP + 24 H+ + Isopentadecanoyllipoteichoic acid (n=24), linked, unsubstituted in the cytosol. isopentadecanoyl-lipoteichoic acid synthesis (n=24), linked, unsubstituted (EC 2.7.8.12), encoded by ERR1022458.contigs.RAST.CDS.3019. MetaNetX MNXR28752.
- Isopentadecanoyllipoteichoic acid (n=24), linked, unsubstituted + 24 UDPglucose <=> 24 H+ + Isopentadecanoyllipoteichoic acid (n=24), linked, glucose substituted + 24 UDP in the cytosol. Isopentadecanoyl-lipoteichoic acid synthesis n=24 linked glucose substituted, encoded by ERR1022358.contigs.RAST.CDS.2966. MetaNetX MNXR80540.
- Isopentadecanoyllipoteichoic acid (n=24), linked, unsubstituted + 24 UDP-N-acetyl-alpha-D-glucosamine(2-) <=> 24 H+ + Isopentadecanoyllipoteichoic acid (n=24), linked, N-acetyl-D-glucosamine + 24 UDP in the cytosol. isopentadecanoyl-lipoteichoic acid synthesis (n=24), linked, N-acetylglucosamine substituted (EC 2.7.8.-), encoded by ERR1022411.contigs.RAST.CDS.1620 or ERR1022411.contigs.RAST.CDS.427. MetaNetX MNXR67460.
- 24 CDPglycerol + Diglucosyl-1,2 diisohexadecanoylglycerol <=> 24 CMP + 24 H+ + Isohexadecanoyllipoteichoic acid (n=24), linked, unsubstituted in the cytosol. isohexadecanoyl-lipoteichoic acid synthesis (n=24), linked, unsubstituted (EC 2.7.8.12), encoded by ERR1022458.contigs.RAST.CDS.3019. MetaNetX MNXR28754.
- Isohexadecanoyllipoteichoic acid (n=24), linked, unsubstituted + 24 UDPglucose <=> 24 H+ + Isohexadecanoyllipoteichoic acid (n=24), linked, glucose substituted + 24 UDP in the cytosol. Isohexadecanoyl-lipoteichoic acid synthesis n=24 linked glucose substituted, encoded by ERR1022358.contigs.RAST.CDS.2966. MetaNetX MNXR80542.
- Isohexadecanoyllipoteichoic acid (n=24), linked, unsubstituted + 24 UDP-N-acetyl-alpha-D-glucosamine(2-) <=> 24 H+ + Isohexadecanoyllipoteichoic acid (n=24), linked, N-acetyl-D-glucosamine + 24 UDP in the cytosol. isohexadecanoyl-lipoteichoic acid synthesis (n=24), linked, N-acetylglucosamine substituted (EC 2.7.8.-), encoded by ERR1022411.contigs.RAST.CDS.1620 or ERR1022411.contigs.RAST.CDS.427. MetaNetX MNXR67462.
- 24 CDPglycerol + Diglucosyl-1,2 diisoheptadecanoylglycerol <=> 24 CMP + 24 H+ + Isoheptadecanoyllipoteichoic acid (n=24), linked, unsubstituted in the cytosol. isoheptadecanoyl-lipoteichoic acid synthesis (n=24), linked, unsubstituted (EC 2.7.8.12), encoded by ERR1022458.contigs.RAST.CDS.3019. MetaNetX MNXR28749.
- Isoheptadecanoyllipoteichoic acid (n=24), linked, unsubstituted + 24 UDPglucose <=> 24 H+ + Isoheptadecanoyllipoteichoic acid (n=24), linked, glucose substituted + 24 UDP in the cytosol. Isoheptadecanoyl-lipoteichoic acid synthesis n=24 linked glucose substituted, encoded by ERR1022358.contigs.RAST.CDS.2966. MetaNetX MNXR80537.
- Isoheptadecanoyllipoteichoic acid (n=24), linked, unsubstituted + 24 UDP-N-acetyl-alpha-D-glucosamine(2-) <=> 24 H+ + Isoheptadecanoyllipoteichoic acid (n=24), linked, N-acetyl-D-glucosamine + 24 UDP in the cytosol. isoheptadecanoyl-lipoteichoic acid synthesis (n=24), linked, N-acetylglucosamine substituted (EC 2.7.8.-), encoded by ERR1022411.contigs.RAST.CDS.427 or ERR1022411.contigs.RAST.CDS.1620. MetaNetX MNXR67457.